Fatty acid synthesis in Bacteroides nov ERR2221405 (part 2 of 2)
Subsystem of AGORA2 Bacteroides nov ERR2221405, a genome-scale metabolic model of Bacteroides nov ERR2221405, version 2.01. It holds 102 reactions and 17 genes.

52. 4-methyl-3-oxo-hexanoyl-ACPNADP+ oxidoreductase, EC 1.1.1.100
   4-methyl-3-oxo-hexanoyl-ACP + proton + Nicotinamide adenine dinucleotide phosphate - reduced <=> 4-methyl-3-hydroxy-hexanoyl-ACP + Nicotinamide adenine dinucleotide phosphate  (cytosol)
   Genes: ERR2221405.contigs.RAST.CDS.4206 or ERR2221405.contigs.RAST.CDS.2940 or ERR2221405.contigs.RAST.CDS.3777 or ERR2221405.contigs.RAST.CDS.3767
   MetaNetX MNXR27634

53. 4-methyl-3-hydroxy-hexanoyl-ACP hydro-lyase, EC 4.2.1.59
   4-methyl-3-hydroxy-hexanoyl-ACP => 4-methyl-trans-hex-2-enoyl-ACP + Water  (cytosol)
   MetaNetX MNXR27635

54. 4-methyl-trans-hex-2-enoyl-ACPNAD+ oxidoreductase (A-specific), EC 1.3.1.9
   4-methyl-trans-hex-2-enoyl-ACP + proton + Nicotinamide adenine dinucleotide - reduced => 4-methyl-hexanoyl-ACP + Nicotinamide adenine dinucleotide  (cytosol)
   Genes: ERR2221405.contigs.RAST.CDS.3948
   MetaNetX MNXR27707

55. 4-methyl-hexanoyl-ACPmalonyl-[acyl-carrier-protein] C-acyltransferase (decarboxylating), EC 2.3.1.41
   4-methyl-hexanoyl-ACP + proton + Malonyl-[acyl-carrier protein] => 6-methyl-3-oxo-octanoyl-ACP + acyl carrier protein + Carbon dioxide  (cytosol)
   Genes: (ERR2221405.contigs.RAST.CDS.1109 or ERR2221405.contigs.RAST.CDS.3896) and (ERR2221405.contigs.RAST.CDS.3774 or ERR2221405.contigs.RAST.CDS.3776 or ERR2221405.contigs.RAST.CDS.857)
   MetaNetX MNXR47555

56. 6-methyl-3-oxo-octanoyl-ACPNADP+ oxidoreductase, EC 1.1.1.100
   6-methyl-3-oxo-octanoyl-ACP + proton + Nicotinamide adenine dinucleotide phosphate - reduced <=> 6-methyl-3-hydroxy-octanoyl-ACP + Nicotinamide adenine dinucleotide phosphate  (cytosol)
   Genes: ERR2221405.contigs.RAST.CDS.2940 or ERR2221405.contigs.RAST.CDS.3777 or ERR2221405.contigs.RAST.CDS.3767 or ERR2221405.contigs.RAST.CDS.4206
   MetaNetX MNXR27638

57. 6-methyl-3-hydroxy-octanoyl-ACP hydro-lyase, EC 4.2.1.59
   6-methyl-3-hydroxy-octanoyl-ACP => 6-methyl-trans-oct-2-enoyl-ACP + Water  (cytosol)
   MetaNetX MNXR27639

58. 6-methyl-trans-oct-2-enoyl-ACPNAD+ oxidoreductase (A-specific), EC 1.3.1.9
   6-methyl-trans-oct-2-enoyl-ACP + proton + Nicotinamide adenine dinucleotide - reduced => 6-methyl-octanoyl-ACP + Nicotinamide adenine dinucleotide  (cytosol)
   Genes: ERR2221405.contigs.RAST.CDS.3948
   MetaNetX MNXR27708

59. 6-methyl-octanoyl-ACPmalonyl-[acyl-carrier-protein] C-acyltransferase (decarboxylating), EC 2.3.1.41
   6-methyl-octanoyl-ACP + proton + Malonyl-[acyl-carrier protein] => 8-methyl-3-oxo-decanoyl-ACP + acyl carrier protein + Carbon dioxide  (cytosol)
   Genes: (ERR2221405.contigs.RAST.CDS.3774 or ERR2221405.contigs.RAST.CDS.3776 or ERR2221405.contigs.RAST.CDS.857) and (ERR2221405.contigs.RAST.CDS.1109 or ERR2221405.contigs.RAST.CDS.3896)
   MetaNetX MNXR47556

60. 8-methyl-3-oxo-decanoyl-ACPNADP+ oxidoreductase, EC 1.1.1.100
   8-methyl-3-oxo-decanoyl-ACP + proton + Nicotinamide adenine dinucleotide phosphate - reduced <=> 8-methyl-3-hydroxy-decanoyl-ACP + Nicotinamide adenine dinucleotide phosphate  (cytosol)
   Genes: ERR2221405.contigs.RAST.CDS.4206 or ERR2221405.contigs.RAST.CDS.2940 or ERR2221405.contigs.RAST.CDS.3777 or ERR2221405.contigs.RAST.CDS.3767
   MetaNetX MNXR27642

61. 8-methyl-3-hydroxy-decanoyl-ACP hydro-lyase, EC 4.2.1.59
   8-methyl-3-hydroxy-decanoyl-ACP => 8-methyl-trans-dec-2-enoyl-ACP + Water  (cytosol)
   MetaNetX MNXR27643

62. 8-methyl-trans-dec-2-enoyl-ACPNAD+ oxidoreductase (A-specific), EC 1.3.1.9
   8-methyl-trans-dec-2-enoyl-ACP + proton + Nicotinamide adenine dinucleotide - reduced => 8-methyl-decanoyl-ACP + Nicotinamide adenine dinucleotide  (cytosol)
   Genes: ERR2221405.contigs.RAST.CDS.3948
   MetaNetX MNXR27709

63. 8-methyl-decanoyl-ACPmalonyl-[acyl-carrier-protein] C-acyltransferase (decarboxylating), EC 2.3.1.41
   8-methyl-decanoyl-ACP + proton + Malonyl-[acyl-carrier protein] => 10-methyl-3-oxo-dodecanoyl-ACP + acyl carrier protein + Carbon dioxide  (cytosol)
   Genes: (ERR2221405.contigs.RAST.CDS.3776 or ERR2221405.contigs.RAST.CDS.3774 or ERR2221405.contigs.RAST.CDS.857) and (ERR2221405.contigs.RAST.CDS.3896 or ERR2221405.contigs.RAST.CDS.1109)
   MetaNetX MNXR47557

64. 10-methyl-3-oxo-dodecanoyl-ACPNADP+ oxidoreductase, EC 1.1.1.100
   10-methyl-3-oxo-dodecanoyl-ACP + proton + Nicotinamide adenine dinucleotide phosphate - reduced <=> 10-methyl-3-hydroxy-dodecanoyl-ACP + Nicotinamide adenine dinucleotide phosphate  (cytosol)
   Genes: ERR2221405.contigs.RAST.CDS.4206 or ERR2221405.contigs.RAST.CDS.2940 or ERR2221405.contigs.RAST.CDS.3777 or ERR2221405.contigs.RAST.CDS.3767
   MetaNetX MNXR27646

65. 10-methyl-3-hydroxy-dodecanoyl-ACP hydro-lyase, EC 4.2.1.59
   10-methyl-3-hydroxy-dodecanoyl-ACP => 10-methyl-trans-dodec-2-enoyl-ACP + Water  (cytosol)
   MetaNetX MNXR27647

66. 10-methyl-trans-dodec-2-enoyl-ACPNAD+ oxidoreductase (A-specific), EC 1.3.1.9
   10-methyl-trans-dodec-2-enoyl-ACP + proton + Nicotinamide adenine dinucleotide - reduced => 10-methyl-dodecanoyl-ACP + Nicotinamide adenine dinucleotide  (cytosol)
   Genes: ERR2221405.contigs.RAST.CDS.3948
   MetaNetX MNXR27710

67. 4-methyl-pentanoyl-ACPmalonyl-[acyl-carrier-protein] C-acyltransferase (decarboxylating), EC 2.3.1.41
   4-methyl-pentanoyl-ACP + proton + Malonyl-[acyl-carrier protein] => 6-methyl-3-oxo-heptanoyl-ACP + acyl carrier protein + Carbon dioxide  (cytosol)
   Genes: (ERR2221405.contigs.RAST.CDS.857 or ERR2221405.contigs.RAST.CDS.3774 or ERR2221405.contigs.RAST.CDS.3776) and (ERR2221405.contigs.RAST.CDS.1109 or ERR2221405.contigs.RAST.CDS.3896)
   MetaNetX MNXR47569

68. 6-methyl-3-oxo-heptanoyl-ACPNADP+ oxidoreductase, EC 1.1.1.100
   6-methyl-3-oxo-heptanoyl-ACP + proton + Nicotinamide adenine dinucleotide phosphate - reduced <=> 6-methyl-3-hydroxy-heptanoyl-ACP + Nicotinamide adenine dinucleotide phosphate  (cytosol)
   Genes: ERR2221405.contigs.RAST.CDS.4206 or ERR2221405.contigs.RAST.CDS.3767 or ERR2221405.contigs.RAST.CDS.2940 or ERR2221405.contigs.RAST.CDS.3777
   MetaNetX MNXR27688

69. 3-oxoacyl-[acyl-carrier-protein] synthase (n-C6:0), EC 2.3.1.41
   Butyryl-ACP (n-C4:0ACP) + proton + Malonyl-[acyl-carrier protein] => 3-Oxohexanoyl-[acyl-carrier protein] + acyl carrier protein + Carbon dioxide  (cytosol)
   Genes: ((ERR2221405.contigs.RAST.CDS.857 or ERR2221405.contigs.RAST.CDS.3776 or ERR2221405.contigs.RAST.CDS.3774) and (ERR2221405.contigs.RAST.CDS.3896 or ERR2221405.contigs.RAST.CDS.1109)) or ERR2221405.contigs.RAST.CDS.3768
   MetaNetX MNXR81385

70. 3-oxoacyl-[acyl-carrier-protein] reductase (n-C6:0), EC 1.1.1.100
   3-Oxohexanoyl-[acyl-carrier protein] + proton + Nicotinamide adenine dinucleotide phosphate - reduced <=> (R)-3-Hydroxyhexanoyl-[acyl-carrier protein] + Nicotinamide adenine dinucleotide phosphate  (cytosol)
   Genes: ERR2221405.contigs.RAST.CDS.3767 or ERR2221405.contigs.RAST.CDS.3777 or ERR2221405.contigs.RAST.CDS.2940 or ERR2221405.contigs.RAST.CDS.4206
   MetaNetX MNXR68190

71. 6-methyl-heptanoyl-ACPmalonyl-[acyl-carrier-protein] C-acyltransferase (decarboxylating), EC 2.3.1.41
   6-methyl-heptanoyl-ACP + proton + Malonyl-[acyl-carrier protein] => 8-methyl-3-oxo-nonanoyl-ACP + acyl carrier protein + Carbon dioxide  (cytosol)
   Genes: (ERR2221405.contigs.RAST.CDS.1109 or ERR2221405.contigs.RAST.CDS.3896) and (ERR2221405.contigs.RAST.CDS.3774 or ERR2221405.contigs.RAST.CDS.3776 or ERR2221405.contigs.RAST.CDS.857)
   MetaNetX MNXR47570

72. 8-methyl-3-oxo-nonanoyl-ACPNADP+ oxidoreductase, EC 1.1.1.100
   8-methyl-3-oxo-nonanoyl-ACP + proton + Nicotinamide adenine dinucleotide phosphate - reduced <=> 8-methyl-3-hydroxy-nonanoyl-ACP + Nicotinamide adenine dinucleotide phosphate  (cytosol)
   Genes: ERR2221405.contigs.RAST.CDS.4206 or ERR2221405.contigs.RAST.CDS.3767 or ERR2221405.contigs.RAST.CDS.3777 or ERR2221405.contigs.RAST.CDS.2940
   MetaNetX MNXR27692

73. 3-oxoacyl-[acyl-carrier-protein] synthase (n-C8:0), EC 2.3.1.41
   proton + Hexanoyl-ACP (n-C6:0ACP) + Malonyl-[acyl-carrier protein] => 3-Oxooctanoyl-[acyl-carrier protein] + acyl carrier protein + Carbon dioxide  (cytosol)
   Genes: ((ERR2221405.contigs.RAST.CDS.857 or ERR2221405.contigs.RAST.CDS.3774 or ERR2221405.contigs.RAST.CDS.3776) and (ERR2221405.contigs.RAST.CDS.3896 or ERR2221405.contigs.RAST.CDS.1109)) or ERR2221405.contigs.RAST.CDS.3768
   MetaNetX MNXR81386

74. 3-oxoacyl-[acyl-carrier-protein] reductase (n-C8:0), EC 1.1.1.100
   3-Oxooctanoyl-[acyl-carrier protein] + proton + Nicotinamide adenine dinucleotide phosphate - reduced <=> (R)-3-Hydroxyoctanoyl-[acyl-carrier protein] + Nicotinamide adenine dinucleotide phosphate  (cytosol)
   Genes: ERR2221405.contigs.RAST.CDS.3777 or ERR2221405.contigs.RAST.CDS.2940 or ERR2221405.contigs.RAST.CDS.3767 or ERR2221405.contigs.RAST.CDS.4206
   MetaNetX MNXR68191

75. 8-methyl-nonanoyl-ACPmalonyl-[acyl-carrier-protein] C-acyltransferase (decarboxylating), EC 2.3.1.41
   8-methyl-nonanoyl-ACP + proton + Malonyl-[acyl-carrier protein] => 10-methyl-3-oxo-undecanoyl-ACP + acyl carrier protein + Carbon dioxide  (cytosol)
   Genes: (ERR2221405.contigs.RAST.CDS.3896 or ERR2221405.contigs.RAST.CDS.1109) and (ERR2221405.contigs.RAST.CDS.857 or ERR2221405.contigs.RAST.CDS.3774 or ERR2221405.contigs.RAST.CDS.3776)
   MetaNetX MNXR47571

76. 10-methyl-3-oxo-undecanoyl-ACPNADP+ oxidoreductase, EC 1.1.1.100
   10-methyl-3-oxo-undecanoyl-ACP + proton + Nicotinamide adenine dinucleotide phosphate - reduced <=> 10-methyl-3-hydroxy-undecanoyl-ACP + Nicotinamide adenine dinucleotide phosphate  (cytosol)
   Genes: ERR2221405.contigs.RAST.CDS.4206 or ERR2221405.contigs.RAST.CDS.3767 or ERR2221405.contigs.RAST.CDS.3777 or ERR2221405.contigs.RAST.CDS.2940
   MetaNetX MNXR27696

77. beta-ketoacyl-ACP synthase, EC 2.3.1.41
   Acetyl-ACP + proton + Malonyl-[acyl-carrier protein] => acyl carrier protein + Acetoacetyl-ACP + Carbon dioxide  (cytosol)
   Genes: ((ERR2221405.contigs.RAST.CDS.1109 or ERR2221405.contigs.RAST.CDS.3896) and (ERR2221405.contigs.RAST.CDS.857 or ERR2221405.contigs.RAST.CDS.3776 or ERR2221405.contigs.RAST.CDS.3774)) or ERR2221405.contigs.RAST.CDS.3768
   MetaNetX MNXR83172

78. 3-oxoacyl-[acyl-carrier-protein] reductase (n-C4:0), EC 1.1.1.100
   Acetoacetyl-ACP + proton + Nicotinamide adenine dinucleotide phosphate - reduced <=> (3R)-3-Hydroxyacyl-[acyl-carrier protein] + Nicotinamide adenine dinucleotide phosphate  (cytosol)
   Genes: ERR2221405.contigs.RAST.CDS.3767 or ERR2221405.contigs.RAST.CDS.2940 or ERR2221405.contigs.RAST.CDS.3777 or ERR2221405.contigs.RAST.CDS.4206
   MetaNetX MNXR74285

79. 10-methyl-trans-undec-2-enoyl-ACPNAD+ oxidoreductase (A-specific), EC 1.3.1.9
   10-methyl-trans-undec-2-enoyl-ACP + proton + Nicotinamide adenine dinucleotide - reduced => 10-methyl-undecanoyl-ACP + Nicotinamide adenine dinucleotide  (cytosol)
   Genes: ERR2221405.contigs.RAST.CDS.3948
   MetaNetX MNXR27722

80. enoyl-[acyl-carrier-protein] reductase (NADH) (n-C12:0), EC 1.3.1.9
   proton + Nicotinamide adenine dinucleotide - reduced + trans-Dodec-2-enoyl-[acyl-carrier protein] => Dodecanoyl-ACP (n-C12:0ACP) + Nicotinamide adenine dinucleotide  (cytosol)
   Genes: ERR2221405.contigs.RAST.CDS.3948
   MetaNetX MNXR68770

81. 12-methyl-trans-tridec-2-enoyl-ACPNAD+ oxidoreductase (A-specific), EC 1.3.1.9
   12-methyl-trans-tridec-2-enoyl-ACP + proton + Nicotinamide adenine dinucleotide - reduced => 12-methyl-tridecanoyl-ACP + Nicotinamide adenine dinucleotide  (cytosol)
   Genes: ERR2221405.contigs.RAST.CDS.3948
   MetaNetX MNXR27723

82. enoyl-[acyl-carrier-protein] reductase (NADH) (n-C14:0), EC 1.3.1.9
   proton + Nicotinamide adenine dinucleotide - reduced + trans-Tetradec-2-enoyl-[acyl-carrier protein] => Myristoyl-ACP (n-C14:0ACP) + Nicotinamide adenine dinucleotide  (cytosol)
   Genes: ERR2221405.contigs.RAST.CDS.3948
   MetaNetX MNXR68773

83. 14-methyl-trans-pentadec-2-enoyl-ACPNAD+ oxidoreductase (A-specific), EC 1.3.1.9
   14-methyl-trans-pentadec-2-enoyl-ACP + proton + Nicotinamide adenine dinucleotide - reduced => 14-methyl-pentadecanoyl-ACP + Nicotinamide adenine dinucleotide  (cytosol)
   Genes: ERR2221405.contigs.RAST.CDS.3948
   MetaNetX MNXR27724

84. enoyl-[acyl-carrier-protein] reductase (NADH) (n-C16:0), EC 1.3.1.9
   proton + Nicotinamide adenine dinucleotide - reduced + trans-Hexadec-2-enoyl-[acyl-carrier protein] => Nicotinamide adenine dinucleotide + Palmitoyl-ACP (n-C16:0ACP)  (cytosol)
   Genes: ERR2221405.contigs.RAST.CDS.3948
   MetaNetX MNXR74372

85. enoyl-[acyl-carrier-protein] reductase (NADH) (n-C18:0), EC 1.3.1.9
   proton + Nicotinamide adenine dinucleotide - reduced + trans-octadec-2-enoyl-[acyl-carrier protein] => Nicotinamide adenine dinucleotide + Octadecanoyl-ACP (n-C18:0ACP)  (cytosol)
   Genes: ERR2221405.contigs.RAST.CDS.3948
   MetaNetX MNXR27738

86. enoyl-[acyl-carrier-protein] reductase (NADH) (n-C4:0), EC 1.3.1.9
   But-2-enoyl-[acyl-carrier protein] + proton + Nicotinamide adenine dinucleotide - reduced => Butyryl-ACP (n-C4:0ACP) + Nicotinamide adenine dinucleotide  (cytosol)
   Genes: ERR2221405.contigs.RAST.CDS.3948

87. 4-methyl-trans-pent-2-enoyl-ACPNAD+ oxidoreductase (A-specific), EC 1.3.1.9
   4-methyl-trans-pent-2-enoyl-ACP + proton + Nicotinamide adenine dinucleotide - reduced => 4-methyl-pentanoyl-ACP + Nicotinamide adenine dinucleotide  (cytosol)
   Genes: ERR2221405.contigs.RAST.CDS.3948
   MetaNetX MNXR27719

88. enoyl-[acyl-carrier-protein] reductase (NADH) (n-C6:0), EC 1.3.1.9
   proton + Nicotinamide adenine dinucleotide - reduced + trans-Hex-2-enoyl-[acyl-carrier protein] => Hexanoyl-ACP (n-C6:0ACP) + Nicotinamide adenine dinucleotide  (cytosol)
   Genes: ERR2221405.contigs.RAST.CDS.3948
   MetaNetX MNXR68780

89. 6-methyl-trans-hept-2-enoyl-ACPNAD+ oxidoreductase (A-specific), EC 1.3.1.9
   6-methyl-trans-hept-2-enoyl-ACP + proton + Nicotinamide adenine dinucleotide - reduced => 6-methyl-heptanoyl-ACP + Nicotinamide adenine dinucleotide  (cytosol)
   Genes: ERR2221405.contigs.RAST.CDS.3948
   MetaNetX MNXR27720

90. enoyl-[acyl-carrier-protein] reductase (NADH) (n-C8:0), EC 1.3.1.9
   proton + Nicotinamide adenine dinucleotide - reduced + trans-Oct-2-enoyl-[acyl-carrier protein] => Nicotinamide adenine dinucleotide + Octanoyl-ACP (n-C8:0ACP)  (cytosol)
   Genes: ERR2221405.contigs.RAST.CDS.3948
   MetaNetX MNXR68782

91. 8-methyl-trans-non-2-enoyl-ACPNAD+ oxidoreductase (A-specific), EC 1.3.1.9
   8-methyl-trans-non-2-enoyl-ACP + proton + Nicotinamide adenine dinucleotide - reduced => 8-methyl-nonanoyl-ACP + Nicotinamide adenine dinucleotide  (cytosol)
   Genes: ERR2221405.contigs.RAST.CDS.3948
   MetaNetX MNXR27721

92. Fatty-Acid- Coenzyme A Ligase (Tetradecanoate), EC 6.2.1.3
   ATP + Coenzyme A + tetradecanoate (n-C14:0) => AMP + Diphosphate + Tetradecanoyl-CoA (n-C14:0CoA)  (cytosol)
   Genes: ERR2221405.contigs.RAST.CDS.1964 or ERR2221405.contigs.RAST.CDS.2194 or ERR2221405.contigs.RAST.CDS.2656 or ERR2221405.contigs.RAST.CDS.1005 or ERR2221405.contigs.RAST.CDS.4452 or ERR2221405.contigs.RAST.CDS.2348

93. C160 Fatty Acid Activation, EC 6.2.1.3
   ATP + Coenzyme A + Hexadecanoate (n-C16:0) => AMP + Palmitoyl-CoA (n-C16:0CoA) + Diphosphate  (cytosol)
   Genes: ERR2221405.contigs.RAST.CDS.2348 or ERR2221405.contigs.RAST.CDS.4452 or ERR2221405.contigs.RAST.CDS.2656 or ERR2221405.contigs.RAST.CDS.1005 or ERR2221405.contigs.RAST.CDS.1964 or ERR2221405.contigs.RAST.CDS.2194

94. Fatty-Acid- Coenzyme A Ligase (Hexadecenoate)
   ATP + Coenzyme A + Hexadecenoate (n-C16:1) <=> AMP + Hexadecenoyl-CoA (n-C16:1CoA) + Diphosphate  (cytosol)
   Genes: ERR2221405.contigs.RAST.CDS.4452 or ERR2221405.contigs.RAST.CDS.2348 or ERR2221405.contigs.RAST.CDS.1964 or ERR2221405.contigs.RAST.CDS.2194 or ERR2221405.contigs.RAST.CDS.2656 or ERR2221405.contigs.RAST.CDS.1005
   MetaNetX MNXR99156

95. C180 Fatty Acid Activation, EC 6.2.1.3
   ATP + Coenzyme A + octadecanoate (n-C18:0) => AMP + Diphosphate + Stearoyl-CoA (n-C18:0CoA)  (cytosol)
   Genes: ERR2221405.contigs.RAST.CDS.4452 or ERR2221405.contigs.RAST.CDS.2348 or ERR2221405.contigs.RAST.CDS.2194 or ERR2221405.contigs.RAST.CDS.1964 or ERR2221405.contigs.RAST.CDS.1005 or ERR2221405.contigs.RAST.CDS.2656

96. C181 Fatty Acid Activation, EC 6.2.1.3
   ATP + Coenzyme A + octadecenoate (n-C18:1) => AMP + Octadecenoyl-CoA (n-C18:1CoA) + Diphosphate  (cytosol)
   Genes: ERR2221405.contigs.RAST.CDS.2656 or ERR2221405.contigs.RAST.CDS.1005 or ERR2221405.contigs.RAST.CDS.1964 or ERR2221405.contigs.RAST.CDS.2194 or ERR2221405.contigs.RAST.CDS.2348 or ERR2221405.contigs.RAST.CDS.4452

97. fatty-acid--CoA ligase (ANTEISO15), EC 6.2.1.3
   ATP + Coenzyme A + Fatty acid (Anteiso-C15:0) <=> fa4coa,Anteiso-C15:0 CoA Anteisopentadecanoyl-CoA + AMP + Diphosphate  (cytosol)
   Genes: ERR2221405.contigs.RAST.CDS.1005 or ERR2221405.contigs.RAST.CDS.2656 or ERR2221405.contigs.RAST.CDS.2194 or ERR2221405.contigs.RAST.CDS.1964 or ERR2221405.contigs.RAST.CDS.2348 or ERR2221405.contigs.RAST.CDS.4452
   MetaNetX MNXR27602

98. fatty-acid--CoA ligase (ANTEISO17), EC 6.2.1.3
   ATP + Coenzyme A + Fatty acid (Anteiso-C17:0) <=> fa12coa,Anteiso-C17:0 CoA Anteisoheptadecanoyl-CoA + AMP + Diphosphate  (cytosol)
   Genes: ERR2221405.contigs.RAST.CDS.2656 or ERR2221405.contigs.RAST.CDS.1005 or ERR2221405.contigs.RAST.CDS.1964 or ERR2221405.contigs.RAST.CDS.2194 or ERR2221405.contigs.RAST.CDS.2348 or ERR2221405.contigs.RAST.CDS.4452
   MetaNetX MNXR27605

99. fatty-acid--CoA ligase (ISO14), EC 6.2.1.3
   ATP + Coenzyme A + Fatty acid (Iso-C14:0) <=> AMP + fa1coa,Iso-C14:0 CoA Isotetradecanoyl-CoA + Diphosphate  (cytosol)
   Genes: ERR2221405.contigs.RAST.CDS.2348 or ERR2221405.contigs.RAST.CDS.4452 or ERR2221405.contigs.RAST.CDS.2656 or ERR2221405.contigs.RAST.CDS.1005 or ERR2221405.contigs.RAST.CDS.1964 or ERR2221405.contigs.RAST.CDS.2194
   MetaNetX MNXR27601

100. fatty-acid--CoA ligase (ISO15), EC 6.2.1.3
   ATP + Coenzyme A + Fatty acid (Iso-C15:0) <=> AMP + fa3coa,Iso-C15:0 CoA Isopentadecanoyl-CoA + Diphosphate  (cytosol)
   Genes: ERR2221405.contigs.RAST.CDS.1964 or ERR2221405.contigs.RAST.CDS.2194 or ERR2221405.contigs.RAST.CDS.2656 or ERR2221405.contigs.RAST.CDS.1005 or ERR2221405.contigs.RAST.CDS.4452 or ERR2221405.contigs.RAST.CDS.2348
   MetaNetX MNXR27603

101. fatty-acid--CoA ligase (ISO16), EC 6.2.1.3
   ATP + Coenzyme A + Fatty acid (iso-C16:0) <=> AMP + fa6coa,Iso-C16:0 CoA Isohexadecanoyl-CoA + Diphosphate  (cytosol)
   Genes: ERR2221405.contigs.RAST.CDS.2348 or ERR2221405.contigs.RAST.CDS.4452 or ERR2221405.contigs.RAST.CDS.1005 or ERR2221405.contigs.RAST.CDS.2656 or ERR2221405.contigs.RAST.CDS.2194 or ERR2221405.contigs.RAST.CDS.1964
   MetaNetX MNXR27604

102. fatty-acid--CoA ligase (ISO17), EC 6.2.1.3
   ATP + Coenzyme A + Fatty acid (Iso-C17:0) <=> AMP + fa11coa, Iso-C17:0 CoA Isoheptadecanoyl-CoA + Diphosphate  (cytosol)
   Genes: ERR2221405.contigs.RAST.CDS.4452 or ERR2221405.contigs.RAST.CDS.2348 or ERR2221405.contigs.RAST.CDS.1964 or ERR2221405.contigs.RAST.CDS.2194 or ERR2221405.contigs.RAST.CDS.2656 or ERR2221405.contigs.RAST.CDS.1005
   MetaNetX MNXR27606